Dioxin degradation in Methanospirillum hungatei JF-1 (strain ATCC 27890 / DSM 864 / NBRC 100397 / JF-1)
Subsystem of Path2Models BMID000000140674, a genome-scale metabolic model of Methanospirillum hungatei JF-1 (strain ATCC 27890 / DSM 864 / NBRC 100397 / JF-1). It holds 1 reaction and 2 genes.
The model assigns no subsystems; reactions are grouped by the KEGG pathway of their KEGG reaction, so a group may be only a fragment of its pathway. Arrows are two-way because the pipeline did not curate directions.

reaction | equation | compartment | EC | gene rule | PMID
MNXR353_i: acetaldehyde:NAD+ oxidoreductase (CoA-acetylating) | H(+) + NADH(2-) + acetyl-CoA(4-) <-> CoA + acetaldehyde + NAD(+) | intracellular | 1.2.1.10 | MetaCyc_GH0L_476_MONOMER or MetaCyc_GH0L_1805_MONOMER | -